Valine, leucine, and isoleucine metabolism in Bacteroides faecis MAJ27
Subsystem of AGORA2 Bacteroides faecis MAJ27, a genome-scale metabolic model of Bacteroides faecis MAJ27, version 2.01. It holds 26 reactions and 21 genes.

reaction | equation | compartment | EC | gene rule | PMID
dihydroxy-acid dehydratase (2,3-dihydroxy-3-methylbutanoate) | (R)-2,3-Dihydroxy-3-methylbutanoate -> 3-methyl-2-oxobutanoate + H2O | cytosol | 4.2.1.9 | 1077285.3.4591.peg | -
3-methyl-2-oxobutanoate synthase | 3-Carboxy-3-hydroxy-4-methylpentanoate + CoA + H+ <-> 3-methyl-2-oxobutanoate + Acetyl-CoA + H2O | cytosol | 2.3.3.13, 4.1.3.12 | 1077285.3.4337.peg or 1077285.3.4868.peg | -
Valine Transaminase | 2-Oxoglutarate + L-valine <-> 3-methyl-2-oxobutanoate + L-glutamate | cytosol | 2.6.1.42, 2.6.1.6 | 1077285.3.1359_18.peg | -
Isoleucine Transaminase | 2-Oxoglutarate + L-isoleucine <-> 3-methyl-2-oxopentanoate + L-glutamate | cytosol | 2.6.1.42 | 1077285.3.1359_18.peg | -
2-oxoisovalerate dehydrogenase (acylating; 3-methyl-2-oxopentanoate) | 3-methyl-2-oxopentanoate + CoA + NAD+ -> 2-methylbutanoyl-CoA(4-) + CO2 + NADH | cytosol | 1.2.1.25 | - | -
Leucine Transaminase | 2-Oxoglutarate + L-leucine <-> 4-methyl-2-oxopentanoate + L-glutamate | cytosol | 2.6.1.42, 2.6.1.6, 2.6.1.67 | 1077285.3.1359_18.peg | -
2-oxoisovalerate dehydrogenase (acylating; 4-methyl-2-oxopentaoate) | 4-methyl-2-oxopentanoate + CoA + NAD+ <-> CO2 + Isovaleryl-CoA + NADH | cytosol | 1.2.1.25 | - | -
citramalate synthase | Acetyl-CoA + H2O + Pyruvate -> (R)-2-Methylmalate + CoA + H+ | cytosol | - | 1077285.3.4334.peg or 1077285.3.4865.peg | -
(2R,3S)-3-methylmalate:NAD+ oxidoreductase | D-erythro-3-Methylmalate + NAD+ -> 2-Oxobutanoate + CO2 + NADH | cytosol | - | 1077285.3.4333.peg or 1077285.3.4864.peg | -
(S)-2-Aceto-2-hydroxybutanoate pyruvate-lyase (carboxylating) | 2-Oxobutanoate + Hydroxy ethyl Thiamin diphosphate <-> (S)-2-Aceto-2-hydroxybutanoate + Thiamine diphosphate | cytosol | 2.2.1.6 | 1077285.3.4589_7.peg or 1077285.3.4590_6.peg | -
(S)-2-Aceto-2-hydroxybutanoate isomerase | (S)-2-Aceto-2-hydroxybutanoate <-> (R)-3-Hydroxy-3-methyl-2-oxopentanoate | cytosol | 1.1.1.86, 5.4.99.3 | g.23927.CDS.4357 or g.23927.CDS.4357 | -
(R)-2,3-Dihydroxy-3-methylpentanoate:NADP+ oxidoreductase | (R)-2,3-Dihydroxy-3-methylpentanoate + NADP+ <-> (R)-3-Hydroxy-3-methyl-2-oxopentanoate + H+ + NADPH | cytosol | 1.1.1.86 | g.23927.CDS.4357 or g.23927.CDS.4357 | -
ketol-acid reductoisomerase (2-Acetolactate) | (S)-2-Aceto-2-hydroxybutanoate + H+ + NADPH <-> (R)-2,3-Dihydroxy-3-methylpentanoate + NADP+ | cytosol | 1.1.1.86 | 1077285.3.4586.peg | -
Dihydroxy-acid dehydratase (2,3-dihydroxy-3-methylpentanoate) | (R)-2,3-Dihydroxy-3-methylpentanoate -> 3-methyl-2-oxopentanoate + H2O | cytosol | 4.2.1.9 | 1077285.3.4591.peg | -
pyruvatethiamin diphosphate acetaldehydetransferase | H+ + Pyruvate + Thiamine diphosphate -> CO2 + Hydroxy ethyl Thiamin diphosphate | cytosol | 2.2.1.6 | 1077285.3.peg.4589 or 1077285.3.peg.4590 | -
2-Acetolactate pyruvate-lyase (carboxylating) | (S)-2-Acetolactate + Thiamine diphosphate <-> Hydroxy ethyl Thiamin diphosphate + Pyruvate | cytosol | 2.2.1.6 | 1077285.3.4589_7.peg or 1077285.3.4590_6.peg | -
3-isopropylmalate dehydrogenase (EC 1.1.1.85) | 3-Carboxy-2-hydroxy-4-methylpentanoate + NAD+ <-> 3-Carboxy-4-methyl-2-oxopentanoate + H+ + NADH | cytosol | 1.1.1.85 | 1077285.3.4333.peg or 1077285.3.4864.peg | -
2-Oxo-4-methyl-3-carboxypentanoate decarboxylation | 3-Carboxy-4-methyl-2-oxopentanoate + H+ -> 4-methyl-2-oxopentanoate + CO2 | cytosol | 1.1.1.85 | - | -
3-isopropylmalate dehydratase | 3-Carboxy-2-hydroxy-4-methylpentanoate <-> 2-Isopropylmaleate + H2O | cytosol | 4.2.1.33 | 1077285.3.4335_16.peg or 1077285.3.4336_15.peg or 1077285.3.4866_16.peg or 1077285.3.4867_15.peg | -
2-isopropylmalate hydratase | 2-Isopropylmaleate + H2O <-> 3-Carboxy-3-hydroxy-4-methylpentanoate | cytosol | 4.2.1.33 | 1077285.3.4335_16.peg or 1077285.3.4336_15.peg or 1077285.3.4866_16.peg or 1077285.3.4867_15.peg | -
ketol-acid reductoisomerase (2,3-dihydroxy-3-methylbutanoate) | (R)-2,3-Dihydroxy-3-methylbutanoate + NADP+ <-> (S)-2-Acetolactate + H+ + NADPH | cytosol | 1.1.1.86 | 1077285.3.4586.peg | -
(S)-2-Acetolactate isomerase | (S)-2-Acetolactate <-> 2-Oxo-3-hydroxyisovalerate | cytosol | 5.4.99.3, 1.1.1.86 | 1077285.3.4586.peg | -
ketol-acid reductoisomerase (2,3-dihydroxy-3-methylbutanoate) | (R)-2,3-Dihydroxy-3-methylbutanoate + NADP+ <-> 2-Oxo-3-hydroxyisovalerate + H+ + NADPH | cytosol | 1.1.1.86 | 1077285.3.4586.peg | -
Leucine oxidation by gut bacteria | 2 H2O + 3 L-leucine -> CO2 + 2 Isocaproate + Isovalerate, 3-Methylbutanoate + 3 Ammonium | cytosol | - | - | -
Methylmalonyl Coenzyme A Decarboxylase | H+ + (S)-methylmalonyl-CoA(5-) -> CO2 + Propanoyl-CoA | cytosol | 4.1.1.9 | (g.23927.CDS.1626 or g.23927.CDS.4454) or g.23927.CDS.4082 | -
Valine oxidation by gut bacteria | 4 H2O + 5 L-valine -> CO2 + H+ + 6 Isobutyrate, 2-Methylpropanoate + 5 Ammonium | cytosol | - | - | -

Genes: g.23927.CDS.4357, 1077285.3.4337.peg, 1077285.3.4868.peg, 1077285.3.4589_7.peg, 1077285.3.4590_6.peg, 1077285.3.peg.4589, 1077285.3.peg.4590, 1077285.3.4586.peg, 1077285.3.4334.peg, 1077285.3.4865.peg, 1077285.3.4591.peg, 1077285.3.1359_18.peg, 1077285.3.4333.peg, 1077285.3.4864.peg, 1077285.3.4335_16.peg, 1077285.3.4336_15.peg, 1077285.3.4866_16.peg, 1077285.3.4867_15.peg, g.23927.CDS.1626, g.23927.CDS.4454, g.23927.CDS.4082